Pathway: Glycine, serine and threonine metabolism - Yersinia enterocolitica (type O:5) YE53/03
KEGG pathway yee00260
Organism: Yersinia enterocolitica (type O:5) YE53/03 (Prokaryotes > Bacteria > Enterobacteria > Yersinia)
Derived from the reference map by orthology, which does not show that the pathway is active here.
Class: Metabolism > Amino acid metabolism

## Threonine biosynthesis, aspartate => homoserine => threonine (module M00018, complete in this genome)
(1) L-Aspartate => 4-Phospho-L-aspartate. ATP + L-Aspartate <=> ADP + 4-Phospho-L-aspartate (R00480, EC 2.7.2.4). Catalysed by aspartate kinase: apk (YE5303_00091); bifunctional aspartokinase / homoserine dehydrogenase 1: thrA1 (YE5303_27361); bifunctional aspartokinase / homoserine dehydrogenase 2: metL (YE5303_42351).
(2) 4-Phospho-L-aspartate => L-Aspartate 4-semialdehyde. L-Aspartate 4-semialdehyde + Orthophosphate + NADP+ <=> 4-Phospho-L-aspartate + NADPH + H+ (R02291, EC 1.2.1.11). Catalysed by aspartate-semialdehyde dehydrogenase: asd (YE5303_38491).
(3) L-Aspartate 4-semialdehyde <=> L-Homoserine. L-Homoserine + NAD+ <=> L-Aspartate 4-semialdehyde + NADH + H+ (R01773, EC 1.1.1.3). Catalysed by bifunctional aspartokinase / homoserine dehydrogenase 1: thrA1; bifunctional aspartokinase / homoserine dehydrogenase 2: metL. Alternatively: L-Homoserine + NADP+ <=> L-Aspartate 4-semialdehyde + NADPH + H+ (R01775, EC 1.1.1.3). Catalysed by bifunctional aspartokinase / homoserine dehydrogenase 1: thrA1; bifunctional aspartokinase / homoserine dehydrogenase 2: metL.
(4) L-Homoserine => O-Phospho-L-homoserine. ATP + L-Homoserine <=> ADP + O-Phospho-L-homoserine (R01771, EC 2.7.1.39). Catalysed by homoserine kinase: thrB (YE5303_27351).
(5) O-Phospho-L-homoserine => L-Threonine. O-Phospho-L-homoserine + H2O <=> L-Threonine + Orthophosphate (R01466, EC 4.2.3.1). Catalysed by threonine synthase: thrC (YE5303_27341).

## Serine biosynthesis, glycerate-3P => serine (module M00020, complete in this genome)
(1) 3-Phospho-D-glycerate <=> 3-Phosphonooxypyruvate. 3-Phospho-D-glycerate + NAD+ <=> 3-Phosphonooxypyruvate + NADH + H+ (R01513, EC 1.1.1.95). Catalysed by D-3-phosphoglycerate dehydrogenase / 2-oxoglutarate reductase: serA (YE5303_04631), YE5303_23901.
(2) 3-Phosphonooxypyruvate <=> O-Phospho-L-serine. O-Phospho-L-serine + 2-Oxoglutarate <=> 3-Phosphonooxypyruvate + L-Glutamate (R04173, EC 2.6.1.52). Catalysed by phosphoserine aminotransferase: serC (YE5303_13761).
(3) O-Phospho-L-serine => L-Serine. O-Phospho-L-serine + H2O <=> L-Serine + Orthophosphate (R00582, EC 3.1.3.3). Catalysed by phosphoserine phosphatase: b4388 (YE5303_27541).

## Glycine cleavage system (module M00621, complete in this genome)
(1) Glycine + Lipoylprotein <=> [Protein]-S8-aminomethyldihydrolipoyllysine + CO2 (R03425, EC 1.4.4.2). Catalysed by glycine cleavage system P protein (glycine dehydrogenase): gcvP (YE5303_04721).
(2) [Protein]-S8-aminomethyldihydrolipoyllysine + Tetrahydrofolate <=> Dihydrolipoylprotein + 5,10-Methylenetetrahydrofolate + Ammonia (R04125, EC 2.1.2.10). Catalysed by glycine cleavage system T protein (aminomethyltransferase): gcvT (YE5303_04701).
(3) Dihydrolipoylprotein => Lipoylprotein. Dihydrolipoylprotein + NAD+ <=> Lipoylprotein + NADH + H+ (R03815, EC 1.8.1.4). Catalysed by dihydrolipoyl dehydrogenase: lpdA (YE5303_26431), YE5303_42201.
(4) From the substrate of step 2: Glycine + Tetrahydrofolate => Ammonia + 5,10-Methylenetetrahydrofolate. Glycine + Tetrahydrofolate + NAD+ <=> 5,10-Methylenetetrahydrofolate + Ammonia + CO2 + NADH + H+ (R01221, EC 1.4.1.27). Catalysed by glycine cleavage system P protein (glycine dehydrogenase): gcvP; dihydrolipoyl dehydrogenase: lpdA, YE5303_42201; glycine cleavage system T protein (aminomethyltransferase): gcvT; glycine cleavage system H protein: gcsH (YE5303_04711).

## Cysteine biosynthesis, homocysteine + serine => cysteine (module M00338, complete in this genome)
(1) L-Serine + L-Homocysteine => L-Cystathionine. L-Serine + L-Homocysteine <=> L-Cystathionine + H2O (R01290, EC 4.2.1.22). Catalysed by cystathionine beta-synthase: uptG (YE5303_13201).
(2) L-Cystathionine <=> L-Cysteine. L-Cystathionine + H2O <=> L-Cysteine + Ammonia + 2-Oxobutanoate (R01001, EC 4.4.1.1). Catalysed by cystathionine gamma-lyase: metB (YE5303_13191).

## Further reactions
- Glycine <=> L-Serine. 5,10-Methylenetetrahydrofolate + Glycine + H2O <=> Tetrahydrofolate + L-Serine (R00945, EC 2.1.2.1). Catalysed by glycine hydroxymethyltransferase: glyA (YE5303_08011).
- L-Serine => Pyruvate. L-Serine <=> Pyruvate + Ammonia (R00220, EC 4.3.1.17, 4.3.1.19). Catalysed by L-serine dehydratase: sdaB (YE5303_13221), sdaA (YE5303_15811); threonine dehydratase: YE5303_40211, ilvA (YE5303_40931).
- L-Threonine <=> Glycine. L-Threonine <=> Glycine + Acetaldehyde (R00751, EC 4.1.2.48). Catalysed by threonine aldolase: ltaA (YE5303_13461).
- Glycine <=> L-2-Amino-3-oxobutanoic acid. Acetyl-CoA + Glycine <=> CoA + L-2-Amino-3-oxobutanoic acid (R00371, EC 2.3.1.29). Catalysed by glycine C-acetyltransferase: kbl (YE5303_42741).
- Glycine <=> L-Allothreonine. L-Allothreonine <=> Glycine + Acetaldehyde (R06171, EC 4.1.2.48). Catalysed by threonine aldolase: ltaA.
- L-Allothreonine => L-2-Amino-3-oxobutanoic acid. L-Allothreonine + NADP+ <=> L-2-Amino-3-oxobutanoic acid + NADPH + H+ (R10851, EC 1.1.1.381). Catalysed by 3-hydroxy acid dehydrogenase / malonic semialdehyde reductase: YE5303_18791.
- L-Threonine => 2-Oxobutanoate. L-Threonine <=> 2-Oxobutanoate + Ammonia (R00996, EC 4.3.1.19). Catalysed by threonine dehydratase: YE5303_40211, ilvA.
- L-Threonine => L-2-Amino-3-oxobutanoic acid. L-Threonine + NAD+ <=> L-2-Amino-3-oxobutanoic acid + NADH + H+ (R01465, EC 1.1.1.103). Catalysed by threonine 3-dehydrogenase: tdh (YE5303_42731).
- L-Serine <=> D-Serine (R00589, EC 5.1.1.10). Catalysed by amino-acid racemase: YE5303_10831.
- D-Serine <=> Pyruvate. D-Serine <=> Pyruvate + Ammonia (R00221, EC 4.3.1.18). Catalysed by D-serine dehydratase: dsdA (YE5303_25381).
- L-Serine => L-Cysteine. L-Serine + Hydrogen sulfide <=> L-Cysteine + H2O (R00891, EC 4.2.1.22). Catalysed by cystathionine beta-synthase: uptG.
- L-Serine => Phosphatidylserine. CDP-diacylglycerol + L-Serine <=> CMP + Phosphatidylserine (R01800, EC 2.7.8.8). Catalysed by CDP-diacylglycerol---serine O-phosphatidyltransferase: pssA (YE5303_37151).
- L-Serine => L-Tryptophan. L-Serine + Indoleglycerol phosphate <=> L-Tryptophan + D-Glyceraldehyde 3-phosphate + H2O (R02722, EC 4.2.1.20). Catalysed by tryptophan synthase alpha chain: trpA (YE5303_17981); tryptophan synthase beta chain: trpB (YE5303_17991).
- D-Glycerate <=> Hydroxypyruvate. D-Glycerate + NAD+ <=> Hydroxypyruvate + NADH + H+ (R01388, EC 1.1.1.81). Catalysed by glyoxylate/hydroxypyruvate/2-ketogluconate reductase: YE5303_40131; glyoxylate/hydroxypyruvate reductase: YE5303_16371.
- D-Glycerate <=> Hydroxypyruvate. D-Glycerate + NADP+ <=> Hydroxypyruvate + NADPH + H+ (R01392, EC 1.1.1.79, 1.1.1.81). Catalysed by glyoxylate/hydroxypyruvate/2-ketogluconate reductase: YE5303_40131; glyoxylate/hydroxypyruvate reductase: YE5303_16371.
- D-Glycerate => 2-Phospho-D-glycerate. D-Glycerate + ATP <=> 2-Phospho-D-glycerate + ADP (R08572, EC 2.7.1.165). Catalysed by glycerate 2-kinase: glxK (YE5303_29861).
- 2-Phospho-D-glycerate <=> 3-Phospho-D-glycerate (R01518, EC 5.4.2.11, 5.4.2.12). Catalysed by 2,3-bisphosphoglycerate-dependent phosphoglycerate mutase: gpmA (YE5303_33511); 2,3-bisphosphoglycerate-independent phosphoglycerate mutase: YE5303_42701; 2,3-bisphosphoglycerate-dependent phosphoglycerate mutase: gpmB (YE5303_27411).

## Modules complete in this genome
- Serine biosynthesis, glycerate-3P => serine (M00020)
- Cysteine biosynthesis, homocysteine + serine => cysteine (M00338)
- Threonine biosynthesis, aspartate => homoserine => threonine (M00018)
- Glycine cleavage system (M00621)
